One subsystem of C_acetobutylicum (DriesClose/Validation-PaRMMoSaHN), a genome-scale metabolic model of an organism or community that the file does not name: 7 reactions and 6 genes.

reaction | equation | compartment | EC | gene rule | PMID
ATP:L-aspartate 4-phosphotransferase | ATP + L-Aspartate <-> ADP + 4-Phospho-L-aspartate | cytosol | 2.7.2.4 | BCPNCO_09345 | -
L-Aspartate-4-semialdehyde:NADP+ oxidoreductase (phosphorylating) | Phosphate + NADP + L-Aspartate4-semialdehyde <-> H+ + NADPH + 4-Phospho-L-aspartate | cytosol | 1.2.1.11 | BCPNCO_00135 or BCPNCO_03090 | -
L-Homoserine:NAD+ oxidoreductase | H+ + NADH + L-Aspartate4-semialdehyde -> NAD + L-Homoserine | cytosol | 1.1.1.3 | BCPNCO_05280 | -
ATP:L-homoserine O-phosphotransferase | ATP + L-Homoserine -> H+ + ADP + O-Phospho-L-homoserine | cytosol | 2.7.1.39 | BCPNCO_06490 | -
O-phospho-L-homoserine phosphate-lyase (adding water;L-threonine-forming) | H2O + O-Phospho-L-homoserine <-> Phosphate + L-Threonine | cytosol | 4.2.3.1 | BCPNCO_05285 | -
L-Homoserine:NADP+ oxidoreductase | H+ + NADPH + L-Aspartate4-semialdehyde -> NADP + L-Homoserine | cytosol | 1.1.1.3 | BCPNCO_05280 | -
O-Phospho-4-hydroxy-L-threonine phospho-lyase (adding water) | H2O + 4-(Phosphonooxy)-threonine <-> Phosphate + 4-Hydroxy-L-threonine | cytosol | 4.2.3.1 | BCPNCO_05285 | -

Subsystem: THRBIOSYN-GS